One subsystem of Path2Models BMID000000141457, a genome-scale metabolic model of Denitrovibrio acetiphilus (strain DSM 12809 / N2460): 26 reactions and 48 genes.
The model assigns no subsystems; reactions are grouped by the KEGG pathway of their KEGG reaction, so a group may be only a fragment of its pathway. Arrows are two-way because the pipeline did not curate directions.

- H(+) + oxalatosuccinate(3-) <=> CO(2) + 2-oxoglutarate in the intracellular. oxalosuccinate carboxy-lyase (2-oxoglutarate-forming) (EC 1.1.1.41, 1.1.1.42, 4.1.1.-), encoded by Dacet_2347 or MetaCyc_GHC2_2379_MONOMER. KEGG R00268.
- 2 H(+) + CO(2) + 2 reduced ferredoxin + succinyl-CoA(5-) <=> CoA + 2 oxidized ferredoxin + 2-oxoglutarate in the intracellular. 2-oxoglutarate:ferredoxin oxidoreductase (decarboxylating) (EC 1.2.7.3), encoded by Dacet_1993 or Dacet_1994 or Dacet_2340 or Dacet_2341 or Dacet_2342 or Dacet_2343 or Dacet_1440. KEGG R01197.
- NAD(+) + isocitrate(3-) <=> NADH(2-) + CO(2) + 2-oxoglutarate in the intracellular. Isocitrate:NAD+ oxidoreductase (decarboxylating) (EC 1.1.1.286, 1.1.1.41), encoded by Dacet_2347. KEGG R00709.
- 2 H(+) + 2-oxoglutarate + Thiamine diphosphate <=> CO(2) + 3-Carboxy-1-hydroxypropyl-ThPP in the intracellular. R00621 (EC 1.2.4.2), encoded by Dacet_1440 or Dacet_1993 or Dacet_1994 or Dacet_2340 or Dacet_2341 or Dacet_2342 or Dacet_2343. KEGG R00621.
- [Dihydrolipoyllysine-residue succinyltransferase] S-succinyldihydrolipoyllysine + Thiamine diphosphate <=> 3-Carboxy-1-hydroxypropyl-ThPP + Enzyme N6-(lipoyl)lysine in the intracellular. R03316 (EC 1.2.4.2), encoded by Dacet_1440 or Dacet_1993 or Dacet_1994 or Dacet_2340 or Dacet_2341 or Dacet_2342 or Dacet_2343. KEGG R03316.
- H(+) + NADH(2-) + Enzyme N6-(lipoyl)lysine <=> dihydrolipoylprotein + NAD(+) in the intracellular. enzyme N6-(dihydrolipoyl)lysine:NAD+ oxidoreductase (EC 1.8.1.4), encoded by Dacet_1440 or Dacet_1993 or Dacet_1994 or Dacet_2340 or Dacet_2341 or Dacet_2342 or Dacet_2343. KEGG R07618.
- dihydrolipoylprotein + succinyl-CoA(5-) <=> CoA + [Dihydrolipoyllysine-residue succinyltransferase] S-succinyldihydrolipoyllysine in the intracellular. succinyl-CoA:enzyme N6-(dihydrolipoyl)lysine S-succinyltransferase (EC 2.3.1.61), encoded by Dacet_1440 or Dacet_1993 or Dacet_1994 or Dacet_2340 or Dacet_2341 or Dacet_2342 or Dacet_2343. KEGG R02570.
- dihydrolipoylprotein + acetyl-CoA(4-) <=> CoA + [Dihydrolipoyllysine-residue acetyltransferase] S-acetyldihydrolipoyllysine in the intracellular. acetyl-CoA:enzyme N6-(dihydrolipoyl)lysine S-acetyltransferase (EC 2.3.1.12), encoded by Dacet_1440. KEGG R02569.
- H(+) + [Dihydrolipoyllysine-residue acetyltransferase] S-acetyldihydrolipoyllysine + Thiamine diphosphate <=> 2-Hydroxyethyl-ThPP + Enzyme N6-(lipoyl)lysine in the intracellular. R03270 (EC 1.2.4.1), encoded by Dacet_1440. KEGG R03270.
- H(+) + H(+) + pyruvate + Thiamine diphosphate <=> CO(2) + 2-Hydroxyethyl-ThPP in the intracellular. pyruvate:thiamin diphosphate acetaldehydetransferase (decarboxylating) (EC 1.2.4.1, 2.2.1.6, 4.1.1.1), encoded by Dacet_0415 or Dacet_0416 or Dacet_1440. KEGG R00014.
- CO(2) + ADP + phosphoenolpyruvate <=> ATP + oxaloacetate in the intracellular. ATP:oxaloacetate carboxy-lyase (transphosphorylating;phosphoenolpyruvate-forming) (EC 4.1.1.49), encoded by Dacet_0855 or MetaCyc_GHC2_868_MONOMER. KEGG R00341.
- H2O + acetyl-CoA(4-) + oxaloacetate <=> H(+) + CoA + citrate in the intracellular. acetyl-CoA:oxaloacetate C-acetyltransferase (thioester-hydrolysing) (EC 2.3.3.1, 2.3.3.3, 4.1.3.7), encoded by Dacet_1802 or Dacet_1588 or Dacet_1589 or Dacet_1591 or MetaCyc_GHC2_1821_MONOMER. KEGG R00351.
- H2O + cis-aconitate(3-) <=> citrate in the intracellular. citrate hydro-lyase (cis-aconitate-forming) (EC 4.2.1.3, 4.2.1.4), encoded by Dacet_2028 or Dacet_2353 or MetaCyc_GHC2_2058_MONOMER or MetaCyc_GHC2_2385_MONOMER. KEGG R01325.
- CoA + citrate + ATP <=> acetyl-CoA(4-) + oxaloacetate + ADP + phosphate in the intracellular. acetyl-CoA:oxaloacetate C-acetyltransferase [(pro-S)-carboxymethyl-forming, ADP-phosphorylating] (EC 2.3.3.8, 4.1.3.6), encoded by Dacet_1802 or Dacet_1588 or Dacet_1589 or Dacet_1591. KEGG R00352.
- H(+) + CO(2) + reduced ferredoxin + acetyl-CoA(4-) <=> CoA + oxidized ferredoxin + pyruvate in the intracellular. pyruvate:ferredoxin 2-oxidoreductase (CoA-acetylating) (EC 1.2.7.-, 1.2.7.1), encoded by Dacet_1693 or Dacet_1440 or Dacet_1516 or MetaCyc_GHC2_1354_MONOMER or MetaCyc_GHC2_1709_MONOMER or MetaCyc_GHC2_2023_MONOMER or MetaCyc_GHC2_2372_MONOMER. KEGG R01196.
- pyruvate + ATP + bicarbonate <=> H(+) + oxaloacetate + ADP + phosphate in the intracellular. Pyruvate:carbon-dioxide ligase (ADP-forming) (EC 6.4.1.1), encoded by Dacet_2330 or Dacet_1827 or MetaCyc_GHC2_2362_MONOMER. KEGG R00344.
- H(+) + NADH(2-) + oxaloacetate <=> NAD(+) + (S)-malate in the intracellular. (S)-malate:NAD+ oxidoreductase (EC 1.1.1.299, 1.1.1.37, 1.1.1.38), encoded by Dacet_2346. KEGG R00342.
- H2O + fumarate(2-) <=> (S)-malate in the intracellular. (S)-malate hydro-lyase (fumarate-forming) (EC 4.2.1.2), encoded by Dacet_2357 or Dacet_2358 or MetaCyc_GHC2_2389_MONOMER or MetaCyc_GHC2_2391_MONOMER. KEGG R01082.
- H(+) + oxaloacetate + GTP <=> CO(2) + GDP(2-) + phosphoenolpyruvate in the intracellular. GTP:oxaloacetate carboxy-lyase (adding GTP;phosphoenolpyruvate-forming) (EC 4.1.1.32), encoded by Dacet_0855. KEGG R00431.
- H(+) + CO(2) + phosphoenolpyruvate + IDP <=> ITP(3-) + oxaloacetate in the intracellular. ITP:oxaloacetate carboxy-lyase (adding ITP; phosphoenolpyruvate-forming) (EC 4.1.1.32, 4.1.1.49), encoded by Dacet_0855. KEGG R00726.
- H(+) + phosphate + IDP + succinyl-CoA(5-) <=> CoA + succinate(2-) + ITP(3-) in the intracellular. Succinate:CoA ligase (IDP-forming) (EC 6.2.1.4), encoded by Dacet_2344 or Dacet_2345. KEGG R00727.
- ADP + phosphate + succinyl-CoA(5-) <=> CoA + succinate(2-) + ATP in the intracellular. Succinate:CoA ligase (ADP-forming) (EC 6.2.1.4, 6.2.1.5), encoded by Dacet_2344 or Dacet_2345. KEGG R00405.
- H(+) + CoA + succinate(2-) + GTP <=> GDP(2-) + phosphate + succinyl-CoA(5-) in the intracellular. Succinate:CoA ligase (GDP-forming) (EC 6.2.1.4), encoded by Dacet_2344 or Dacet_2345. KEGG R00432.
- succinate(2-) + Ubiquinone <=> Ubiquinol + fumarate(2-) in the intracellular. Succinate:ubiquinone oxidoreductase (EC 1.3.5.1), encoded by Dacet_0933 or Dacet_0934 or Dacet_1953 or Dacet_1996 or Dacet_1997 or Dacet_1998 or Dacet_1999 or Dacet_2168 or Dacet_2523 or Dacet_2624. KEGG R02164.
- H(+) + oxalatosuccinate(3-) + NADPH <=> NADP(+) + isocitrate(3-) in the intracellular. Isocitrate:NADP+ oxidoreductase (EC 1.1.1.42), encoded by Dacet_2347. KEGG R01899.
- H2O + cis-aconitate(3-) <=> isocitrate(3-) in the intracellular. isocitrate hydro-lyase (cis-aconitate-forming) (EC 4.2.1.3), encoded by Dacet_2028 or Dacet_2353. KEGG R01900.

Genes: Dacet_1440, Dacet_1993, Dacet_1994, Dacet_2340, Dacet_2341, Dacet_2342, Dacet_2343, Dacet_0855, MetaCyc_GHC2_868_MONOMER, Dacet_2344, Dacet_2345, Dacet_2347, MetaCyc_GHC2_2379_MONOMER, Dacet_2357, Dacet_2358, MetaCyc_GHC2_2389_MONOMER, MetaCyc_GHC2_2391_MONOMER, Dacet_2028, Dacet_2353, MetaCyc_GHC2_2058_MONOMER, MetaCyc_GHC2_2385_MONOMER, Dacet_1802, Dacet_1588, Dacet_1589, Dacet_1591, MetaCyc_GHC2_1821_MONOMER, Dacet_2346, Dacet_2330, Dacet_1827, MetaCyc_GHC2_2362_MONOMER, Dacet_0415, Dacet_0416, Dacet_1693, Dacet_1516, MetaCyc_GHC2_1354_MONOMER, MetaCyc_GHC2_1709_MONOMER, MetaCyc_GHC2_2023_MONOMER, MetaCyc_GHC2_2372_MONOMER, Dacet_0933, Dacet_0934, Dacet_1953, Dacet_1996, Dacet_1997, Dacet_1998, Dacet_1999, Dacet_2168, Dacet_2523, Dacet_2624

Subsystem: Citrate cycle (TCA cycle)